One subsystem of Mergem of draft translated to metanetx (mergem v1.1.0) (natJimenez/eukaryo_methods), a genome-scale metabolic model of an organism or community that the file does not name: 4 reactions and 71 genes.
The model file names no subsystems; reactions are grouped by the subsystem or pathway that their identifiers have in BiGG, VMH, KEGG or MetaCyc, so a group may be only a fragment of its pathway.

1. phosphatidylinositol phospholipase C
   a 1-phosphatidyl-1D-myo-inositol 4,5-bisphosphate + H2O -> a 1,2-diacyl-sn-glycerol + D-myo-inositol (1,4,5)-trisphosphate + H+  (cytosol)
   Genes: gp_EGV__NINE____FOUR____ONE____FOUR____ZERO______FOUR____SIX______ONE__ or gp_EGW__ZERO____FIVE____FOUR____SIX____ZERO______FOUR____SIX______ONE__ or gp_EGW__ZERO____EIGHT____THREE____SEVEN____SIX______FOUR____SIX______ONE__ or gp_EGW__ONE____FOUR____EIGHT____FIVE____ONE______FOUR____SIX______ONE__ or gp_EGV__NINE____THREE____FIVE____SIX____THREE______FOUR____SIX______ONE__ or gp_EGV__NINE____FOUR____FOUR____EIGHT____THREE______FOUR____SIX______ONE__ or gp_EGV__NINE____THREE____ZERO____NINE____SEVEN______FOUR____SIX______ONE__ or gp_EGV__NINE____THREE____ONE____SEVEN____TWO______FOUR____SIX______ONE__ or gp_EGW__ZERO____TWO____EIGHT____FIVE____TWO______FOUR____SIX______ONE__ or gp_EGW__ZERO____FOUR____TWO____THREE____NINE______FOUR____SIX______ONE__ or gp_EGW__ONE____ONE____EIGHT____EIGHT____SEVEN______FOUR____SIX______ONE__ or gp_EGV__NINE____EIGHT____SIX____EIGHT____TWO______FOUR____SIX______ONE__ or gp_EGW__ZERO____EIGHT____TWO____ZERO____THREE______FOUR____SIX______ONE__ or gp_EGW__ZERO____THREE____FIVE____NINE____ZERO______FOUR____SIX______ONE__ or gp_EGW__ZERO____EIGHT____THREE____SEVEN____TWO______FOUR____SIX______ONE__ or gp_EGV__NINE____TWO____SIX____SEVEN____FOUR______FOUR____SIX______ONE__ or gp_EGV__NINE____THREE____ZERO____EIGHT____TWO______FOUR____SIX______ONE__ or gp_EGV__NINE____TWO____TWO____ONE____TWO______FOUR____SIX______ONE__ or gp_EGV__NINE____FIVE____FIVE____EIGHT____TWO______FOUR____SIX______ONE__ or gp_EGW__ONE____TWO____THREE____ONE____FIVE______FOUR____SIX______ONE__ or gp_EGW__ZERO____EIGHT____THREE____SEVEN____ONE______FOUR____SIX______ONE__ or gp_EGW__ZERO____FOUR____FOUR____SEVEN____SIX______FOUR____SIX______ONE__ or gp_EGV__NINE____FOUR____NINE____ZERO____FIVE______FOUR____SIX______ONE__ or gp_EGW__ONE____FOUR____NINE____ZERO____TWO______FOUR____SIX______ONE__ or gp_EGV__NINE____THREE____ZERO____EIGHT____ZERO______FOUR____SIX______ONE__

2. phosphatidylcholine cholineesterase
   a phosphatidylcholine + H2O -> a 1,2-diacyl-sn-glycerol 3-phosphate + choline + H+  (cytosol)
   Genes: gp_EGW__ZERO____THREE____FIVE____SEVEN____ONE______FOUR____SIX______ONE__ or gp_EGV__NINE____TWO____SEVEN____EIGHT____ZERO______FOUR____SIX______ONE__ or gp_EGW__ZERO____ZERO____ZERO____ONE____ZERO______FOUR____SIX______ONE__ or gp_EGV__NINE____FOUR____THREE____ONE____FOUR______FOUR____SIX______ONE__ or gp_EGW__ZERO____FIVE____FOUR____FIVE____FOUR______FOUR____SIX______ONE__ or gp_EGV__NINE____NINE____ZERO____NINE____FOUR______FOUR____SIX______ONE__ or gp_EGV__NINE____FOUR____NINE____ZERO____FIVE______FOUR____SIX______ONE__ or gp_EGW__ZERO____SIX____FOUR____ZERO____EIGHT______FOUR____SIX______ONE__

3. phospholipase A1
   H2O + a phosphatidylcholine -> a 2-acyl-sn-glycero-3-phosphocholine + a fatty acid + H+  (cytosol)
   Genes: gp_EGV__NINE____SEVEN____TWO____FOUR____EIGHT______FOUR____SIX______ONE__ or gp_EGW__ZERO____ONE____TWO____TWO____ZERO______FOUR____SIX______ONE__ or gp_EGW__ZERO____FIVE____EIGHT____SEVEN____TWO______FOUR____SIX______ONE__ or gp_EGV__NINE____SEVEN____TWO____FIVE____ZERO______FOUR____SIX______ONE__ or gp_EGW__ONE____THREE____TWO____THREE____NINE______FOUR____SIX______ONE__ or gp_EGV__NINE____NINE____FIVE____FIVE____THREE______FOUR____SIX______ONE__ or gp_EGV__NINE____NINE____EIGHT____NINE____SEVEN______FOUR____SIX______ONE__

4. phospholipase A2
   a phosphatidylcholine + H2O -> a 1-acyl-sn-glycero-3-phosphocholine + a fatty acid + H+  (cytosol)
   Genes: gp_EGW__ZERO____FIVE____SIX____NINE____THREE______FOUR____SIX______ONE__ or gp_EGW__ONE____FIVE____TWO____SIX____SEVEN______FOUR____SIX______ONE__ or gp_EGW__ZERO____ONE____ONE____EIGHT____TWO______FOUR____SIX______ONE__ or gp_EGW__ONE____FOUR____TWO____THREE____SEVEN______FOUR____SIX______ONE__ or gp_EGV__NINE____EIGHT____THREE____THREE____TWO______FOUR____SIX______ONE__ or gp_EGV__NINE____SEVEN____TWO____FOUR____EIGHT______FOUR____SIX______ONE__ or gp_EGW__ZERO____FIVE____THREE____ONE____SIX______FOUR____SIX______ONE__ or gp_EGV__NINE____SEVEN____TWO____FOUR____SEVEN______FOUR____SIX______ONE__ or gp_EGV__NINE____SIX____EIGHT____FIVE____TWO______FOUR____SIX______ONE__ or gp_EGW__ZERO____FIVE____THREE____ONE____TWO______FOUR____SIX______ONE__ or gp_EGW__ZERO____FIVE____NINE____EIGHT____SEVEN______FOUR____SIX______ONE__ or gp_EGV__NINE____NINE____FIVE____FIVE____THREE______FOUR____SIX______ONE__ or gp_EGW__ZERO____FIVE____THREE____ONE____FOUR______FOUR____SIX______ONE__ or gp_EGW__ZERO____FIVE____THREE____ONE____FIVE______FOUR____SIX______ONE__ or gp_EGW__ONE____FOUR____SEVEN____SEVEN____TWO______FOUR____SIX______ONE__ or gp_EGV__NINE____SIX____EIGHT____FIVE____SEVEN______FOUR____SIX______ONE__ or gp_EGV__NINE____THREE____SIX____SEVEN____NINE______FOUR____SIX______ONE__ or gp_EGW__ZERO____SEVEN____ONE____ONE____SIX______FOUR____SIX______ONE__ or gp_EGV__NINE____SEVEN____TWO____FIVE____THREE______FOUR____SIX______ONE__ or gp_EGW__ONE____FOUR____TWO____ONE____FIVE______FOUR____SIX______ONE__ or gp_EGV__NINE____SIX____EIGHT____FIVE____SIX______FOUR____SIX______ONE__ or gp_EGV__NINE____SIX____THREE____FOUR____SEVEN______FOUR____SIX______ONE__ or gp_EGW__ONE____ZERO____ONE____ZERO____TWO______FOUR____SIX______ONE__ or gp_EGV__NINE____SEVEN____TWO____FIVE____ZERO______FOUR____SIX______ONE__ or gp_EGW__ZERO____FIVE____THREE____ONE____ONE______FOUR____SIX______ONE__ or gp_EGV__NINE____SIX____EIGHT____FIVE____FIVE______FOUR____SIX______ONE__ or gp_EGV__NINE____SEVEN____TWO____FOUR____SIX______FOUR____SIX______ONE__ or gp_EGW__ZERO____FIVE____THREE____ONE____ZERO______FOUR____SIX______ONE__ or gp_EGW__ONE____ZERO____ZERO____NINE____SIX______FOUR____SIX______ONE__ or gp_EGW__ONE____ZERO____FOUR____FIVE____TWO______FOUR____SIX______ONE__ or gp_EGV__NINE____SIX____EIGHT____FIVE____THREE______FOUR____SIX______ONE__ or gp_EGW__ZERO____ONE____TWO____TWO____ZERO______FOUR____SIX______ONE__ or gp_EGW__ONE____ZERO____THREE____ZERO____FIVE______FOUR____SIX______ONE__ or gp_EGV__NINE____SIX____EIGHT____FIVE____EIGHT______FOUR____SIX______ONE__ or gp_EGW__ZERO____FIVE____THREE____ONE____THREE______FOUR____SIX______ONE__ or gp_EGW__ONE____FOUR____THREE____NINE____EIGHT______FOUR____SIX______ONE__

Genes: gp_EGV__NINE____FOUR____ONE____FOUR____ZERO______FOUR____SIX______ONE__, gp_EGW__ZERO____FIVE____FOUR____SIX____ZERO______FOUR____SIX______ONE__, gp_EGW__ZERO____EIGHT____THREE____SEVEN____SIX______FOUR____SIX______ONE__, gp_EGW__ONE____FOUR____EIGHT____FIVE____ONE______FOUR____SIX______ONE__, gp_EGV__NINE____THREE____FIVE____SIX____THREE______FOUR____SIX______ONE__, gp_EGV__NINE____FOUR____FOUR____EIGHT____THREE______FOUR____SIX______ONE__, gp_EGV__NINE____THREE____ZERO____NINE____SEVEN______FOUR____SIX______ONE__, gp_EGV__NINE____THREE____ONE____SEVEN____TWO______FOUR____SIX______ONE__, gp_EGW__ZERO____TWO____EIGHT____FIVE____TWO______FOUR____SIX______ONE__, gp_EGW__ZERO____FOUR____TWO____THREE____NINE______FOUR____SIX______ONE__, gp_EGW__ONE____ONE____EIGHT____EIGHT____SEVEN______FOUR____SIX______ONE__, gp_EGV__NINE____EIGHT____SIX____EIGHT____TWO______FOUR____SIX______ONE__, gp_EGW__ZERO____EIGHT____TWO____ZERO____THREE______FOUR____SIX______ONE__, gp_EGW__ZERO____THREE____FIVE____NINE____ZERO______FOUR____SIX______ONE__, gp_EGW__ZERO____EIGHT____THREE____SEVEN____TWO______FOUR____SIX______ONE__, gp_EGV__NINE____TWO____SIX____SEVEN____FOUR______FOUR____SIX______ONE__, gp_EGV__NINE____THREE____ZERO____EIGHT____TWO______FOUR____SIX______ONE__, gp_EGV__NINE____TWO____TWO____ONE____TWO______FOUR____SIX______ONE__, gp_EGV__NINE____FIVE____FIVE____EIGHT____TWO______FOUR____SIX______ONE__, gp_EGW__ONE____TWO____THREE____ONE____FIVE______FOUR____SIX______ONE__, gp_EGW__ZERO____EIGHT____THREE____SEVEN____ONE______FOUR____SIX______ONE__, gp_EGW__ZERO____FOUR____FOUR____SEVEN____SIX______FOUR____SIX______ONE__, gp_EGV__NINE____FOUR____NINE____ZERO____FIVE______FOUR____SIX______ONE__, gp_EGW__ONE____FOUR____NINE____ZERO____TWO______FOUR____SIX______ONE__, gp_EGV__NINE____THREE____ZERO____EIGHT____ZERO______FOUR____SIX______ONE__, gp_EGW__ZERO____THREE____FIVE____SEVEN____ONE______FOUR____SIX______ONE__, gp_EGV__NINE____TWO____SEVEN____EIGHT____ZERO______FOUR____SIX______ONE__, gp_EGW__ZERO____ZERO____ZERO____ONE____ZERO______FOUR____SIX______ONE__, gp_EGV__NINE____FOUR____THREE____ONE____FOUR______FOUR____SIX______ONE__, gp_EGW__ZERO____FIVE____FOUR____FIVE____FOUR______FOUR____SIX______ONE__, gp_EGV__NINE____NINE____ZERO____NINE____FOUR______FOUR____SIX______ONE__, gp_EGW__ZERO____SIX____FOUR____ZERO____EIGHT______FOUR____SIX______ONE__, gp_EGV__NINE____SEVEN____TWO____FOUR____EIGHT______FOUR____SIX______ONE__, gp_EGW__ZERO____ONE____TWO____TWO____ZERO______FOUR____SIX______ONE__, gp_EGW__ZERO____FIVE____EIGHT____SEVEN____TWO______FOUR____SIX______ONE__, gp_EGV__NINE____SEVEN____TWO____FIVE____ZERO______FOUR____SIX______ONE__, gp_EGW__ONE____THREE____TWO____THREE____NINE______FOUR____SIX______ONE__, gp_EGV__NINE____NINE____FIVE____FIVE____THREE______FOUR____SIX______ONE__, gp_EGV__NINE____NINE____EIGHT____NINE____SEVEN______FOUR____SIX______ONE__, gp_EGW__ZERO____FIVE____SIX____NINE____THREE______FOUR____SIX______ONE__, gp_EGW__ONE____FIVE____TWO____SIX____SEVEN______FOUR____SIX______ONE__, gp_EGW__ZERO____ONE____ONE____EIGHT____TWO______FOUR____SIX______ONE__, gp_EGW__ONE____FOUR____TWO____THREE____SEVEN______FOUR____SIX______ONE__, gp_EGV__NINE____EIGHT____THREE____THREE____TWO______FOUR____SIX______ONE__, gp_EGW__ZERO____FIVE____THREE____ONE____SIX______FOUR____SIX______ONE__, gp_EGV__NINE____SEVEN____TWO____FOUR____SEVEN______FOUR____SIX______ONE__, gp_EGV__NINE____SIX____EIGHT____FIVE____TWO______FOUR____SIX______ONE__, gp_EGW__ZERO____FIVE____THREE____ONE____TWO______FOUR____SIX______ONE__, gp_EGW__ZERO____FIVE____NINE____EIGHT____SEVEN______FOUR____SIX______ONE__, gp_EGW__ZERO____FIVE____THREE____ONE____FOUR______FOUR____SIX______ONE__, gp_EGW__ZERO____FIVE____THREE____ONE____FIVE______FOUR____SIX______ONE__, gp_EGW__ONE____FOUR____SEVEN____SEVEN____TWO______FOUR____SIX______ONE__, gp_EGV__NINE____SIX____EIGHT____FIVE____SEVEN______FOUR____SIX______ONE__, gp_EGV__NINE____THREE____SIX____SEVEN____NINE______FOUR____SIX______ONE__, gp_EGW__ZERO____SEVEN____ONE____ONE____SIX______FOUR____SIX______ONE__, gp_EGV__NINE____SEVEN____TWO____FIVE____THREE______FOUR____SIX______ONE__, gp_EGW__ONE____FOUR____TWO____ONE____FIVE______FOUR____SIX______ONE__, gp_EGV__NINE____SIX____EIGHT____FIVE____SIX______FOUR____SIX______ONE__, gp_EGV__NINE____SIX____THREE____FOUR____SEVEN______FOUR____SIX______ONE__, gp_EGW__ONE____ZERO____ONE____ZERO____TWO______FOUR____SIX______ONE__, gp_EGW__ZERO____FIVE____THREE____ONE____ONE______FOUR____SIX______ONE__, gp_EGV__NINE____SIX____EIGHT____FIVE____FIVE______FOUR____SIX______ONE__, gp_EGV__NINE____SEVEN____TWO____FOUR____SIX______FOUR____SIX______ONE__, gp_EGW__ZERO____FIVE____THREE____ONE____ZERO______FOUR____SIX______ONE__, gp_EGW__ONE____ZERO____ZERO____NINE____SIX______FOUR____SIX______ONE__, gp_EGW__ONE____ZERO____FOUR____FIVE____TWO______FOUR____SIX______ONE__, gp_EGV__NINE____SIX____EIGHT____FIVE____THREE______FOUR____SIX______ONE__, gp_EGW__ONE____ZERO____THREE____ZERO____FIVE______FOUR____SIX______ONE__, gp_EGV__NINE____SIX____EIGHT____FIVE____EIGHT______FOUR____SIX______ONE__, gp_EGW__ZERO____FIVE____THREE____ONE____THREE______FOUR____SIX______ONE__, gp_EGW__ONE____FOUR____THREE____NINE____EIGHT______FOUR____SIX______ONE__

Subsystem: phospholipases